Fatty acid oxidation in Homo sapiens (part 1 of 5)
Subsystem of Homo sapiens (draeger-lab/SBTabEditor), a genome-scale metabolic model of Homo sapiens. It holds 947 reactions and 90 genes.

reaction | equation | compartment | EC | gene rule | PMID
Aldehyde dehydrogenase (pristanal, NAD) | H2O + NAD+ + Pristanal c => 2 H+ + NADH + Pristanic acid | cytosol | - | ALDH3A2 | -
Fatty-acid--CoA ligase | ATP + CoA + Pristanic acid => AMP + Diphosphate + Pristanoyl-CoA; 2,6,10,14-tetramethylpentadecanoyl-CoA | cytosol | - | SLC27A2 | -
Carnitine O-acetyltransferase, endolasmic reticulum | Acetyl-CoA + L-Carnitine <=> O Acetylcarnitine + CoA | endoplasmic reticulum | 2.3.1.7 | CRAT | -
Carnitine O aceyltransferase  mitochondrial | O Acetylcarnitine + CoA <=> Acetyl-CoA + L-Carnitine | mitochondria | 2.3.1.7 | CRAT | -
Acetyl Coa carboxylase  mitochondrial | Acetyl-CoA + ATP + Bicarbonate => ADP + H+ + Malonyl CoA + Phosphate | mitochondria | 6.4.1.2 | ACACB | -
Malonyl-CoA Decarboxylase, mitochondrial | H+ + Malonyl CoA => Acetyl-CoA + CO2 | mitochondria | 4.1.1.9 | MLYCD | -
Acetyl-CoA C-acyltransferase (C10:0) | Acetyl-CoA + Octanoyl-CoA (n-C8:0CoA) <=> 3-Oxodecanoyl-CoA + CoA | mitochondria | 2.3.1.16, 2.3.1.9 | (ACAA2 and HADHB) or (HADHB and ACAA1) | -
3-hydroxyacyl-CoA dehydrogenase (C10:0) | 3-Oxodecanoyl-CoA + H+ + NADH <=> (S)-3-Hydroxydecanoyl-CoA + NAD+ | mitochondria | 1.1.1.211, 1.1.1.35 | EHHADH and HADHA and HADH | -
Enoyl-CoA hydratase (C10:0) | (S)-3-Hydroxydecanoyl-CoA <=> Trans-Dec-2-enoyl-CoA + H2O | mitochondria | 4.2.1.17, 4.2.1.74 | EHHADH and HADHA and ECHS1 | -
Trans-2-enoyl-CoA reductase (NADPH) (C10:0) | Trans-Dec-2-enoyl-CoA + H+ + NADPH <=> Decanoyl-CoA (n-C10:0CoA) + NADP+ | mitochondria | 1.3.1.8 | PECR or MECR | -
Acetyl-CoA C-acyltransferase (C12:0) | Acetyl-CoA + Decanoyl-CoA (n-C10:0CoA) <=> 3-Oxododecanoyl-CoA + CoA | mitochondria | 2.3.1.9 | (ACAA2 and HADHB) or (HADHB and ACAA1) | -
3-hydroxyacyl-CoA dehydrogenase (C12:0) | 3-Oxododecanoyl-CoA + H+ + NADH <=> (S)-3-Hydroxydodecanoyl-CoA + NAD+ | mitochondria | 1.1.1.211, 1.1.1.35 | EHHADH and HADHA and HADH | -
Enoyl-CoA hydratase (C12:0) | (S)-3-Hydroxydodecanoyl-CoA <=> Trans-Dodec-2-enoyl-CoA + H2O | mitochondria | 4.2.1.17, 4.2.1.74 | EHHADH and HADHA and ECHS1 | -
Dodecenoyl-Coenzyme A delta isomerase | Trans-Dodec-2-enoyl-CoA <=> 3-dodecenoyl CoA | mitochondria | - | ECI1 or ECI2 | -
Trans-2-enoyl-CoA reductase (NADPH) (C12:0) | Trans-Dodec-2-enoyl-CoA + H+ + NADPH <=> Dodecanoyl-CoA (n-C12:0CoA) + NADP+ | mitochondria | 1.3.1.38, 1.3.1.8 | PECR or MECR | -
Acyl-CoA Oxidase | Dodecanoyl-CoA (n-C12:0CoA) + Ubiquinone-10 => Trans-Dodec-2-enoyl-CoA + Ubiquinol-10 | mitochondria | - | ACOX3 or ACOX1 | -
Beta oxidation of long chain fatty acid | CoA + Dodecanoyl-CoA (n-C12:0CoA) + FAD + H2O + NAD+ => Acetyl-CoA + Decanoyl-CoA (n-C10:0CoA) + FADH2 + H+ + NADH | mitochondria | - | HADH and ACADM and ECHS1 and ACAA2 | -
Acetyl Coenzyme A C-Acyltransferase | 3-oxolinoleoyl-CoA; 3-oxo-(9Z,12Z)-9,12-Octadecadienoyl CoA + CoA <=> Cis,Cis-Palmito-7,10-Dienoyl Coenzyme A + Acetyl-CoA | mitochondria | - | HADHB or ACAA2 or HADHA | -
RE1517M | Cis,Cis-Palmito-7,10-Dienoyl Coenzyme A + FAD <=> Trans,Cis,Cis-2,7,10-Hexadecatrienoyl Coenzyme A + FADH2 | mitochondria | - | ACADL or ACOX1 | -
Enoyl Coenzyme A Hydratase | Trans,Cis,Cis-2,7,10-Hexadecatrienoyl Coenzyme A + H2O <=> (3S)-3-hydroxy-cis,cis-palmito-7,10-dienoyl-CoA | mitochondria | - | EHHADH or ECHS1 or HADHA or HADHB | -
3-Hydroxyacyl Coenzyme A Dehydrogenase | (3S)-3-hydroxy-cis,cis-palmito-7,10-dienoyl-CoA + NAD+ <=> 3-oxo-cis,cis-7,10-hexadecadienoyl-CoA + H+ + NADH | mitochondria | - | HADH or HSD17B4 or EHHADH or HSD17B10 | -
Acetyl Coenzyme A C-Acyltransferase | 3-oxo-cis,cis-7,10-hexadecadienoyl-CoA + CoA <=> Cis,Cis-Myristo-5,8-Dienoyl Coenzyme A + Acetyl-CoA | mitochondria | - | HADHB or ACAA2 or HADHA | -
RE1518M | Cis,Cis-Myristo-5,8-Dienoyl Coenzyme A + FAD <=> Trans-2-Cis,Cis-5,8-Tetradecatrienoyl Coenzyme A + FADH2 | mitochondria | - | ACADL or ACOX1 | -
Enoyl Coenzyme A Hydratase | Trans-2-Cis,Cis-5,8-Tetradecatrienoyl Coenzyme A + H2O <=> 3(S)-hydroxy-5Z,8Z-tetradecadienoyl-CoA | mitochondria | - | EHHADH or ECHS1 or HADHA or HADHB | -
3-Hydroxyacyl Coenzyme A Dehydrogenase | 3(S)-hydroxy-5Z,8Z-tetradecadienoyl-CoA + NAD+ <=> 3-oxo-cis,cis-5,8-tetradecadienoyl-CoA + H+ + NADH | mitochondria | - | HADH or HSD17B4 or EHHADH or HSD17B10 | -
Acetyl Coenzyme A C-Acyltransferase | 3-oxo-cis,cis-5,8-tetradecadienoyl-CoA + CoA <=> Cis,Cis-3,6-Dodecadienoyl Coenzyme A + Acetyl-CoA | mitochondria | - | HADHB or ACAA2 or HADHA | -
Dodecenoyl Coenzyme A Isomerase | Cis,Cis-3,6-Dodecadienoyl Coenzyme A <=> Trans,Cis-Lauro-2,6-Dienoyl Coenzyme A | mitochondria | - | ECI2 or ECI1 or EHHADH | -
Enoyl Coenzyme A Hydratase | Trans,Cis-Lauro-2,6-Dienoyl Coenzyme A + H2O <=> (3S)-3-hydroxydodec-cis-6-enoyl-CoA | mitochondria | - | EHHADH or ECHS1 or HADHA or HADHB | -
3-Hydroxyacyl Coenzyme A Dehydrogenase | (3S)-3-hydroxydodec-cis-6-enoyl-CoA + NAD+ <=> 3-oxolaur-6-cis-enoyl-CoA + H+ + NADH | mitochondria | - | HADH or HSD17B4 or EHHADH or HSD17B10 | -
Acetyl Coenzyme A C-Acyltransferase | 3-oxolaur-6-cis-enoyl-CoA + CoA <=> Acetyl-CoA + 4-Decenoyl Coenzyme A | mitochondria | - | HADHB or ACAA2 or HADHA | -
Acetyl Coenzyme A C-Acyltransferase | 3-Oxo-Cis-8-Tetradecenoyl Coenzyme A + CoA <=> Cis-6-Dodecenoyl Coenzyme A + Acetyl-CoA | mitochondria | - | HADHB or ACAA2 or HADHA | -
Acyl Coenzyme A Oxidase | Cis-6-Dodecenoyl Coenzyme A + O2 => Trans,Cis-Lauro-2,6-Dienoyl Coenzyme A + Hydrogen peroxide | mitochondria | - | ACOX1 | -
Acetyl Coenzyme A C-Acyltransferase | 3-Oxo-4(R),8-Dimethyl-Nonanoyl Coenzyme A + CoA <=> 2(R),6-Dimethyl-Heptanoyl Coenzyme A + Acetyl-CoA | mitochondria | - | HADHB or ACAA2 or HADHA | -
Alpha-Methylacyl Coenzyme A Racemase | 2(S),6-Dimethyl-Heptanoyl Coenzyme A <=> 2(R),6-Dimethyl-Heptanoyl Coenzyme A | mitochondria | - | AMACR | -
Acetyl Coenzyme A C-Acyltransferase | 3-Oxo-4-Methyl-Pentanoyl Coenzyme A + CoA <=> Acetyl-CoA + Isobutyryl-CoA | mitochondria | - | HADHB or ACAA2 or HADHA | -
Acyl Coenzyme A Oxidase | 4-Decenoyl Coenzyme A + O2 => 2,4-Decadienoyl Coenzyme A + Hydrogen peroxide | mitochondria | - | ACOX1 | -
Reduction (C10:2->C10:1), Mitochondrial | 2,4-Decadienoyl Coenzyme A + H+ + NADPH => 3-Decenoyl Coenzyme A + NADP+ | mitochondria | - | DECR1 | -
Dodecenoyl Coenzyme A Isomerase | Trans-Dec-2-enoyl-CoA <=> 3-Decenoyl Coenzyme A | mitochondria | - | ECI2 or ECI1 or EHHADH | -
2, 4-Dienoyl Coenzyme A Reductase (NADPH) | 2,4-Decadienoyl Coenzyme A + H+ + NADH => 3-Decenoyl Coenzyme A + NAD+ | mitochondria | - | DECR1 or DECR2 | -
Fatty Acid Beta Oxidation (C10:1->C10:2), Mitochondrial | 4-Decenoyl Coenzyme A + FAD => 2,4-Decadienoyl Coenzyme A + FADH2 | mitochondria | - | ACOX1 or ACADM | -
Dodecenoyl Coenzyme A Isomerase | Trans-2-Cis,Cis-5,8-Tetradecatrienoyl Coenzyme A <=> (3E,5Z,8Z)-Tetradecatrienoyl Coenzyme A | mitochondria | - | ECI2 or ECI1 or EHHADH | -
RE3000M | (3E,5Z,8Z)-Tetradecatrienoyl Coenzyme A <=> Trans-2-Cis,Cis-4,8-Tetradecatrienoyl Coenzyme A | mitochondria | - | ECH1 | -
2,4-Dienoyl Coenzyme A Reductase (NADPH) | Trans-2-Cis,Cis-4,8-Tetradecatrienoyl Coenzyme A + H+ + NADPH <=> Trans-3-Cis-8-Tetradecadienoyl Coenzyme A + NADP+ | mitochondria | - | DECR1 | -
Dodecenoyl Coenzyme A Isomerase | Trans-2-Cis-8-Tetradecadienoyl Coenzyme A <=> Trans-3-Cis-8-Tetradecadienoyl Coenzyme A | mitochondria | - | ECI2 or ECI1 or EHHADH | -
Acyl Coenzyme A Oxidase | Cis,Cis-Myristo-5,8-Dienoyl Coenzyme A + O2 => Trans-2-Cis,Cis-5,8-Tetradecatrienoyl Coenzyme A + Hydrogen peroxide | mitochondria | - | ACOX1 | -
Dodecenoyl Coenzyme A Isomerase | 3Z,7Z,10Z-Hexadecatrienoyl Coenzyme A <=> Trans,Cis,Cis-2,7,10-Hexadecatrienoyl Coenzyme A | mitochondria | - | ECI2 or ECI1 or EHHADH | -
Acyl-CoA Oxidase | Decanoyl-CoA (n-C10:0CoA) + Ubiquinone-10 => Trans-Dec-2-enoyl-CoA + Ubiquinol-10 | mitochondria | - | ACOX3 or ACOX1 | -
Fatty Acid Beta Oxidation (C10:1->C8), Mitochondrial | CoA + Trans-Dec-2-enoyl-CoA + H2O + NAD+ => Acetyl-CoA + H+ + NADH + Octanoyl-CoA (n-C8:0CoA) | mitochondria | - | HADH and ECHS1 and ACAA2 | -
Beta oxidation of med/long chain fatty acid | 3 CoA + 3 FAD + 3 H2O + 3 NAD+ + Octanoyl-CoA (n-C8:0CoA) => 4 Acetyl-CoA + 3 FADH2 + 3 H+ + 3 NADH | mitochondria | - | ACADS or ACADM | -
Trans-Oct-2-Enoyl Coenzyme A Reductase | NADP+ + Octanoyl-CoA (n-C8:0CoA) <=> (2E)-Octenoyl Coenzyme A + H+ + NADPH | mitochondria | - | PECR or MECR | -
(S)-Hydroxyoctanoyl Coenzyme A Hydro-Lyase | (2E)-Octenoyl Coenzyme A + H2O => 3S-Hydroxy-Octanoyl Coenzyme A | mitochondria | - | EHHADH and HADHA and ECHS1 | -
(S)-Hydroxyoctanoyl Coenzyme A:NAD+ Oxidoreductase | 3S-Hydroxy-Octanoyl Coenzyme A + NAD+ => 3-Oxo-Octanoyl Coenzyme A + H+ + NADH | mitochondria | - | EHHADH and HADHA and HADH | -
Hexanoyl Coenzyme A:Acetyl Coenzyme A C-Acyltransferase | 3-Oxo-Octanoyl Coenzyme A + CoA => Acetyl-CoA + Hexanoyl-CoA (n-C6:0CoA) | mitochondria | - | (ACAA2 and HADHB) or (HADHB and ACAA1) | -
Trans-2-enoyl-CoA reductase (NADPH) (C6:0) | H+ + Trans-Hex-2-enoyl-CoA + NADPH <=> Hexanoyl-CoA (n-C6:0CoA) + NADP+ | mitochondria | 1.3.1.8 | PECR or MECR | -
Acyl-CoA Oxidase | Hexanoyl-CoA (n-C6:0CoA) + Ubiquinone-10 => Trans-Hex-2-enoyl-CoA + Ubiquinol-10 | mitochondria | - | ACOX3 or ACOX1 | -
(S)-Hydroxyhexanoyl Coenzyme A Hydro-Lyase | H2O + Trans-Hex-2-enoyl-CoA => 3S-Hydroxy-Hexanoyl Coenzyme A | mitochondria | - | EHHADH and HADHA and ECHS1 | -
(S)-Hydroxyhexanoyl Coenzyme A:NAD+ Oxidoreductase | 3S-Hydroxy-Hexanoyl Coenzyme A + NAD+ => 3-Oxo-Hexanoyl Coenzyme A + H+ + NADH | mitochondria | - | EHHADH and HADHA and HADH | -
Acetyl Coenzyme A:Acetyl Coenzyme A C-Acetyltransferase | 3-Oxo-Hexanoyl Coenzyme A + CoA => Acetyl-CoA + Butanoyl-CoA | mitochondria | - | (ACAA2 and HADHB) or (HADHB and ACAA1) | -
Facilitated diffusion | Butanoyl-CoA [mitochondria] + L-Carnitine [cytosol] <=> Butanoyl-CoA [cytosol] + L-Carnitine [mitochondria] | several | - | - | -
Production of butyrylcarnitine | Butanoyl-CoA + L-Carnitine <=> Butyryl carnitine + CoA | cytosol | - | CPT1B or CPT1A or CPT1C | -
Transport of butyryl carnitine into the extra cellular space | Butyryl carnitine [cytosol] => Butyryl carnitine [extracellular space] | several | - | - | -
Formation of Ethylmalonyl Coa | Butanoyl-CoA + CO2 => Ethylmalonyl Coenzyme A + H+ | cytosol | - | - | -
Formation of Ethylmalonic Acid | Ethylmalonyl Coenzyme A + H2O => CoA + Ethylmalonic Acid + H+ | cytosol | - | - | -
Formation of Methyl-Succinyl Coa | Ethylmalonyl Coenzyme A => Methyl-Succinyl Coenzyme A | cytosol | - | - | -
Formation of Methyl-Succinate | H2O + Methyl-Succinyl Coenzyme A => CoA + H+ + Methyl-Succinate | cytosol | - | - | -
Carnitine transferase | Adrenyl carnitine + CoA <=> Adrenyl coenzyme A + L-Carnitine | mitochondria | - | CPT2 | -
Beta oxidation of long chain fatty acid | Adrenyl coenzyme A + CoA + FAD + H2O + NAD+ => Acetyl-CoA + C20:4-CoA + FADH2 + H+ + NADH | mitochondria | - | ACADM or ACADS | -
Arachidonic acid transport into the mitochondria | C20:4 carnitine + CoA <=> C20:4-CoA + L-Carnitine | mitochondria | - | CPT2 | -
Beta oxidation of long chain fatty acid | C20:4-CoA + 9 CoA + 5 FAD + 9 H2O + 9 NAD+ => 10 Acetyl-CoA + 5 FADH2 + 9 H+ + 9 NADH | mitochondria | - | ACADM or ACADS or ACADS or ACADM | -
Acyl Coenzyme A Oxidase | C20:4-CoA + O2 => 2-Trans-Cis,Cis,Cis,Cis-4,8,11,14-Eicosapentaenoyl Coenzyme A + Hydrogen peroxide | mitochondria | - | ACOX1 | -
Carnitine transferase | Arachidyl carnitine + CoA <=> Arachidyl coenzyme A + L-Carnitine | mitochondria | - | CPT2 | -
Beta oxidation of long chain fatty acid | Arachidyl coenzyme A + CoA + FAD + H2O + NAD+ => Acetyl-CoA + FADH2 + H+ + NADH + Stearoyl-CoA (n-C18:0CoA) | mitochondria | - | ACADS or ACADM | -
Carnitine O-stearoyl transferase | CoA + Stearoylcarnitine <=> L-Carnitine + Stearoyl-CoA (n-C18:0CoA) | mitochondria | - | CPT2 | -
C160 transport into the mitochondria | CoA + L-Palmitoylcarnitine <=> L-Carnitine + Palmitoyl-CoA (n-C16:0CoA) | mitochondria | 2.3.1.21 | CPT2 or CPT1A | -
C161 transport into the mitochondria | CoA + Hexadecenoyl carnitine <=> L-Carnitine + Hexadecenoyl-CoA (n-C16:1CoA) | mitochondria | - | CPT2 | -
C161 transport into the mitochondria | CoA + Trans-Hexadec-2-enoyl carnitine <=> L-Carnitine + Trans-Hexadec-2-enoyl-CoA | mitochondria | - | CPT2 | -
Carnitine octadecenoyl transferase | CoA + Octadecenoyl carnitine <=> L-Carnitine + Octadecenoyl-CoA (n-C18:1CoA) | mitochondria | - | CPT2 | -
C226 transport into the mitochondria | Cervonyl carnitine + CoA <=> Cervonyl coenzyme A + L-Carnitine | mitochondria | - | CPT2 | -
Beta oxidation of long chain fatty acid | Cervonyl coenzyme A + 10 CoA + 4 FAD + 10 H2O + 10 NAD+ => 11 Acetyl-CoA + 4 FADH2 + 10 H+ + 10 NADH | mitochondria | - | ACADS or ACADM | -
Beta oxidation of long chain fatty acid | Cervonyl coenzyme A + CoA + H2O + NAD+ => Acetyl-CoA + H+ + NADH + Timnodonyl coenzyme A | mitochondria | - | ACADS or ACADM | -
Beta oxidation of fatty acid | CoA + H2O + NAD+ + Timnodonyl coenzyme A => Acetyl-CoA + H+ + NADH + Stearidonyl coenzyme A | mitochondria | - | ACADM or ACADS | -
Beta oxidation of fatty acid | 5 CoA + FAD + 5 H2O + 5 NAD+ + Stearidonyl coenzyme A => 5 Acetyl-CoA + FADH2 + 5 H+ + 5 NADH + Octanoyl-CoA (n-C8:0CoA) | mitochondria | - | ACADM or ACADS | -
Octanoyl-CoA:L-carnitine O-octanoyltransferase EC:2.3.1.137 | Octanoyl carnitine + CoA <=> L-Carnitine + Octanoyl-CoA (n-C8:0CoA) | mitochondria | - | CROT | -
Carnitine transferase | Clupanodonyl carnitine + CoA <=> Clupanodonyl CoA + L-Carnitine | mitochondria | - | CPT2 | -
Enoyl Coenzyme A Hydratase | Clupanodonyl CoA + 10 CoA + 5 FAD + 10 H2O + 10 NAD+ => 11 Acetyl-CoA + 5 FADH2 + 10 H+ + 10 NADH | mitochondria | - | ACAA2 or HADHB or ACADM or HADHA or HSD17B10 or ACAA1 or ACADVL or ACADL or ECHS1 or HADH or ACAD9 | -
Carnitine O-aceyltransferase, mitochondrial | CoA + Propionyl-carnitine <=> L-Carnitine + Propanoyl-CoA | mitochondria | - | CRAT | -
Carnitine transferase | CoA + Docosa-4,7,10,13,16-pentaenoyl carnitine <=> L-Carnitine + Docosa-4,7,10,13,16-pentaenoyl coenzyme A | mitochondria | - | CPT2 | -
Carnitine transferase | CoA + Dihomo-gamma-linolenyl carnitine <=> L-Carnitine + Dihomo-gamma-linolenyl coenzyme A | mitochondria | - | CPT2 | -
2,6 dimethylheptanoly CoA carnitine transferase | CoA + 2,6 dimethylheptanoyl carnitine <=> L-Carnitine + 2,6 dimethylheptanoyl-CoA | mitochondria | - | - | -
DMNONCRNCPT2 | CoA + 4,8 dimethylnonanoyl carnitine <=> L-Carnitine + 4,8 dimethylnonanoyl-CoA | mitochondria | - | - | -
Carnitine transferase | CoA + Eicosatetranoyl carnitine <=> L-Carnitine + Eicosatetranoyl coenzyme A | mitochondria | - | CPT2 | -
Carnitine transferase | CoA + Elaidic carnitine <=> L-Carnitine + Trans-Octadec-2-enoyl-CoA | mitochondria | - | CPT2 | -
Heptadecanoate transport into the mitochondria | CoA + Heptadecanoyl carnitine <=> L-Carnitine + Heptadecanoyl coa | mitochondria | - | CPT2 | -
Carnitine transferase | CoA + Linoelaidyl carnitine <=> L-Carnitine + Linoelaidyl coenzyme A | mitochondria | - | CPT2 | -
Carnitine transferase | CoA + Linoleyl carnitine <=> L-Carnitine + Linoleic coenzyme A | mitochondria | - | CPT2 | -
Carnitine transferase | CoA + Alpha-linolenyl carnitine <=> L-Carnitine + Alpha-Linolenoyl-CoA | mitochondria | - | CPT2 | -
Carnitine transferase | CoA + Gamma-linolenyl carnitine <=> L-Carnitine + Gamma-linolenoyl-CoA | mitochondria | - | CPT2 | -
Pentadecanoate transport into the mitochondria | CoA + Pendtadenoyl carnitine <=> L-Carnitine + Pentadecanoyl Coenzyme A | mitochondria | - | CPT2 | -
R group transport into the mitochondria | Rtotal3crn c + CoA <=> Rtotal3coa c + L-Carnitine | mitochondria | - | CPT2 | -
Carnitine transferase | CoA + Stearidonyl carnitine <=> L-Carnitine + Stearidonyl coenzyme A | mitochondria | - | CPT2 | -
Carnitine transferase | CoA + Tetracosapentaenoyl carnitine <=> L-Carnitine + Tetracosapentaenoyl coenzyme A, n-3 | mitochondria | - | CPT2 | -
Carnitine transferase | CoA + Tetracosapentaenoyl carnitine <=> L-Carnitine + Tetracosapentaenoyl coenzyme A, n-6 | mitochondria | - | CPT2 | -
Carnitine transferase | CoA + Tetracosatetraenoyl carnitine <=> L-Carnitine + Tetracosatetraenoyl coenzyme A | mitochondria | - | CPT2 | -
Carnitine transferase | CoA + Timnodonyl carnitine <=> L-Carnitine + Timnodonyl coenzyme A | mitochondria | - | CPT2 | -
Carnitine transferase | CoA + Tetradecanoyl carnitine <=> L-Carnitine + Tetradecanoyl-CoA (n-C14:0CoA) | mitochondria | - | CPT2 | -
Palmitoyl Coenzyme A:L-Carnitine O-Palmitoyltransferase | L-Carnitine + H+ + Malonyl CoA <=> Malonyl-Carnitin + CoA | mitochondria | - | CPT1A and CPT2 | -
Active transport | L-Carnitine [mitochondria] + Propanoyl-CoA [cytosol] <=> L-Carnitine [cytosol] + Propanoyl-CoA [mitochondria] | several | - | - | -
Carnitine O-palmitoyltransferase | Adrenyl coenzyme A + L-Carnitine <=> Adrenyl carnitine + CoA | cytosol | - | CPT1A or CPT1B or CPT1B or CPT1B or CPT1C or CPT1B | -
Transport into the mitochondria (carnitine) | Adrenyl carnitine [cytosol] <=> Adrenyl carnitine [mitochondria] | several | - | SLC25A20 or SLC25A20 | -
Carnitine transferase | Arachidyl coenzyme A + L-Carnitine <=> Arachidyl carnitine + CoA | cytosol | - | CPT1B or CPT1B or CPT1B or CPT1A or CPT1B or CPT1C | -
Transport into the mitochondria (carnitine) | Arachidyl carnitine [cytosol] <=> Arachidyl carnitine [mitochondria] | several | - | SLC25A20 | -
Carnitine O-palmitoyltransferase | L-Carnitine + Palmitoyl-CoA (n-C16:0CoA) <=> CoA + L-Palmitoylcarnitine | cytosol | 2.3.1.21 | CPT1B or CPT1B or CPT1C or CPT1A or CPT1B | -
C160 transport into the mitochondria | L-Palmitoylcarnitine [cytosol] <=> L-Palmitoylcarnitine [mitochondria] | several | - | SLC25A20 | -
Carnitine O-palmitoyltransferase | L-Carnitine + Hexadecenoyl-CoA (n-C16:1CoA) <=> CoA + Hexadecenoyl carnitine | cytosol | - | CPT1A or CPT1B or CPT1B or CPT1B or CPT1C or CPT1B | -
C161 transport into the mitochondria | Hexadecenoyl carnitine [cytosol] <=> Hexadecenoyl carnitine [mitochondria] | several | - | SLC25A20 | -
Carnitine O-palmitoyltransferase | L-Carnitine + Trans-Hexadec-2-enoyl-CoA <=> CoA + Trans-Hexadec-2-enoyl carnitine | cytosol | - | CPT1A or CPT1B or CPT1C or CPT1B or CPT1B or CPT1B | -
C161 transport into the mitochondria | Trans-Hexadec-2-enoyl carnitine [cytosol] <=> Trans-Hexadec-2-enoyl carnitine [mitochondria] | several | - | SLC25A20 | -
Carnitine O-Palmitoyltransferase | 7Z-Hexadecenoyl Coenzyme A + L-Carnitine <=> CoA + Trans-Hexadec-2-enoyl carnitine | cytosol | - | CPT1C or CPT1A or CPT1B | -
Carnitine O-stearoyl transferase | L-Carnitine + Stearoyl-CoA (n-C18:0CoA) <=> CoA + Stearoylcarnitine | cytosol | - | CPT1A or CPT1C or CPT1B or CPT1B or CPT1B or CPT1B | -
C180 transport into the mitochondria | Stearoylcarnitine [cytosol] <=> Stearoylcarnitine [mitochondria] | several | - | SLC25A20 | -
Carnitine octadecenoyl transferase | L-Carnitine + Octadecenoyl-CoA (n-C18:1CoA) <=> CoA + Octadecenoyl carnitine | cytosol | - | CPT1B or CPT1A or CPT1C or CPT1B or CPT1B or CPT1B | -
C181 transport into the mitochondria | Octadecenoyl carnitine [cytosol] <=> Octadecenoyl carnitine [mitochondria] | several | - | SLC25A20 | -
Carnitine O-Palmitoyltransferase | 13Z-Octadecenoyl Coenzyme A + L-Carnitine <=> CoA + Octadecenoyl carnitine | cytosol | - | CPT1C or CPT1A or CPT1B | -
Carnitine C20:4 transferase | C20:4-CoA + L-Carnitine <=> C20:4 carnitine + CoA | cytosol | - | CPT1B or CPT1B or CPT1A or CPT1B or CPT1B or CPT1C | -
Arachidonic acid transport into the mitochondria | C20:4 carnitine [cytosol] <=> C20:4 carnitine [mitochondria] | several | - | SLC25A20 | -
Carnitine C22:6 transferase | Cervonyl coenzyme A + L-Carnitine <=> Cervonyl carnitine + CoA | cytosol | - | CPT1B or CPT1A or CPT1C or CPT1B or CPT1B or CPT1B | -
C226 transport into the mitochondria | Cervonyl carnitine [cytosol] <=> Cervonyl carnitine [mitochondria] | several | - | - | -
Carnitine O-palmitoyltransferase | Clupanodonyl CoA + L-Carnitine <=> Clupanodonyl carnitine + CoA | cytosol | - | CPT1A or CPT1B or CPT1B or CPT1B or CPT1C or CPT1B | -
Transport into the mitochondria (carnitine) | Clupanodonyl carnitine [cytosol] <=> Clupanodonyl carnitine [mitochondria] | several | - | SLC25A20 | -
Carnitine O acetyltransferase | Acetyl-CoA + L-Carnitine <=> O Acetylcarnitine + CoA | cytosol | 2.3.1.7 | CRAT | -
Carnitine O-palmitoyltransferase | L-Carnitine + Docosa-4,7,10,13,16-pentaenoyl coenzyme A <=> CoA + Docosa-4,7,10,13,16-pentaenoyl carnitine | cytosol | - | CPT1A or CPT1B or CPT1B or CPT1B or CPT1C or CPT1B | -
Transport into the mitochondria (carnitine) | Docosa-4,7,10,13,16-pentaenoyl carnitine [cytosol] <=> Docosa-4,7,10,13,16-pentaenoyl carnitine [mitochondria] | several | - | SLC25A20 | -
Carnitine O-palmitoyltransferase | L-Carnitine + Dihomo-gamma-linolenyl coenzyme A <=> CoA + Dihomo-gamma-linolenyl carnitine | cytosol | - | CPT1A or CPT1B or CPT1B or CPT1B or CPT1C or CPT1B | -
Transport into the mitochondria (carnitine) | Dihomo-gamma-linolenyl carnitine [cytosol] <=> Dihomo-gamma-linolenyl carnitine [mitochondria] | several | - | SLC25A20 | -
DMNONCOACRNCPT1 | L-Carnitine + 4,8 dimethylnonanoyl-CoA <=> CoA + 4,8 dimethylnonanoyl carnitine | cytosol | - | - | -
4,8 dimethylnonanoyl crn transport | 4,8 dimethylnonanoyl carnitine [cytosol] <=> 4,8 dimethylnonanoyl carnitine [mitochondria] | several | - | - | -
Carnitine O-palmitoyltransferase | L-Carnitine + Eicosatetranoyl coenzyme A <=> CoA + Eicosatetranoyl carnitine | cytosol | - | CPT1A or CPT1B or CPT1B or CPT1B or CPT1C or CPT1B | -
Transport into the mitochondria (carnitine) | Eicosatetranoyl carnitine [cytosol] <=> Eicosatetranoyl carnitine [mitochondria] | several | - | SLC25A20 | -
Carnitine O-palmitoyltransferase | L-Carnitine + Trans-Octadec-2-enoyl-CoA <=> CoA + Elaidic carnitine | cytosol | - | CPT1A or CPT1B or CPT1B or CPT1B or CPT1C or CPT1B | -
Transport into the mitochondria (carnitine) | Elaidic carnitine [cytosol] <=> Elaidic carnitine [mitochondria] | several | - | SLC25A20 | -
Carnitine O-Palmitoyltransferase | 9E-Octadecenoic Acid + L-Carnitine <=> CoA + Elaidic carnitine | cytosol | - | CPT1C or CPT1A or CPT1B | -
Carnitine fatty-acyl transferase | L-Carnitine + Heptadecanoyl coa <=> CoA + Heptadecanoyl carnitine | cytosol | - | CPT1C or CPT1B or CPT1B or CPT1A or CPT1B | -
Heptadecanoate transport into the mitochondria | Heptadecanoyl carnitine [cytosol] <=> Heptadecanoyl carnitine [mitochondria] | several | - | SLC25A20 | -
Carnitine O-palmitoyltransferase | L-Carnitine + Linoelaidyl coenzyme A <=> CoA + Linoelaidyl carnitine | cytosol | - | CPT1A or CPT1B or CPT1B or CPT1B or CPT1C or CPT1B | -
Transport into the mitochondria (carnitine) | Linoelaidyl carnitine [cytosol] <=> Linoelaidyl carnitine [mitochondria] | several | - | SLC25A20 | -
Carnitine O-palmitoyltransferase | L-Carnitine + Linoleic coenzyme A <=> CoA + Linoleyl carnitine | cytosol | - | CPT1A or CPT1B or CPT1B or CPT1B or CPT1C or CPT1B | -
Transport into the mitochondria (carnitine) | Linoleyl carnitine [cytosol] <=> Linoleyl carnitine [mitochondria] | several | - | SLC25A20 | -
Carnitine O-palmitoyltransferase | L-Carnitine + Alpha-Linolenoyl-CoA <=> CoA + Alpha-linolenyl carnitine | cytosol | - | CPT1A or CPT1B or CPT1B or CPT1B or CPT1C or CPT1B | -
Transport into the mitochondria (carnitine) | Alpha-linolenyl carnitine [cytosol] <=> Alpha-linolenyl carnitine [mitochondria] | several | - | SLC25A20 | -
Carnitine O-palmitoyltransferase | L-Carnitine + Gamma-linolenoyl-CoA <=> CoA + Gamma-linolenyl carnitine | cytosol | - | CPT1A or CPT1B or CPT1B or CPT1B or CPT1C or CPT1B | -
Transport into the mitochondria (carnitine) | Gamma-linolenyl carnitine [cytosol] <=> Gamma-linolenyl carnitine [mitochondria] | several | - | SLC25A20 | -
Carnitine fatty-acyl transferase | L-Carnitine + Pentadecanoyl Coenzyme A <=> CoA + Pendtadenoyl carnitine | cytosol | - | CPT1C or CPT1B or CPT1B or CPT1B or CPT1A or CPT1B | -
Pentadecanoate transport into the mitochondria | Pendtadenoyl carnitine [cytosol] <=> Pendtadenoyl carnitine [mitochondria] | several | - | SLC25A20 | -
Carnitine fatty-acyl transferase | Rtotal3coa c + L-Carnitine <=> Rtotal3crn c + CoA | cytosol | - | CPT1C or CPT1B or CPT1B or CPT1B or CPT1A or CPT1B | -
R group transport into the mitochondria | Rtotal3crn c [cytosol] <=> Rtotal3crn c [mitochondria] | several | - | SLC25A20 | -
Carnitine O-palmitoyltransferase | L-Carnitine + Stearidonyl coenzyme A <=> CoA + Stearidonyl carnitine | cytosol | - | CPT1A or CPT1B or CPT1B or CPT1B or CPT1C or CPT1B | -
Transport into the mitochondria (carnitine) | Stearidonyl carnitine [cytosol] <=> Stearidonyl carnitine [mitochondria] | several | - | SLC25A20 | -
Carnitine O-palmitoyltransferase | L-Carnitine + Tetracosapentaenoyl coenzyme A, n-3 <=> CoA + Tetracosapentaenoyl carnitine | cytosol | - | CPT1A or CPT1B or CPT1B or CPT1B or CPT1C or CPT1B | -
Transport into the mitochondria (carnitine) | Tetracosapentaenoyl carnitine [cytosol] <=> Tetracosapentaenoyl carnitine [mitochondria] | several | - | SLC25A20 | -
Carnitine O-palmitoyltransferase | L-Carnitine + Tetracosapentaenoyl coenzyme A, n-6 <=> CoA + Tetracosapentaenoyl carnitine | cytosol | - | CPT1A or CPT1B or CPT1B or CPT1B or CPT1C or CPT1B | -
Transport into the mitochondria (carnitine) | Tetracosapentaenoyl carnitine [cytosol] <=> Tetracosapentaenoyl carnitine [mitochondria] | several | - | SLC25A20 | -
Carnitine O-palmitoyltransferase | L-Carnitine + Tetracosatetraenoyl coenzyme A <=> CoA + Tetracosatetraenoyl carnitine | cytosol | - | CPT1A or CPT1B or CPT1B or CPT1B or CPT1C or CPT1B | -
Transport into the mitochondria (carnitine) | Tetracosatetraenoyl carnitine [cytosol] <=> Tetracosatetraenoyl carnitine [mitochondria] | several | - | SLC25A20 | -
Carnitine O-palmitoyltransferase | L-Carnitine + Timnodonyl coenzyme A <=> CoA + Timnodonyl carnitine | cytosol | - | CPT1A or CPT1B or CPT1B or CPT1B or CPT1C or CPT1B | -
Transport into the mitochondria (carnitine) | Timnodonyl carnitine [cytosol] <=> Timnodonyl carnitine [mitochondria] | several | - | SLC25A20 | -
Palmitoyl Coenzyme A:L-Carnitine O-Palmitoyltransferase | L-Carnitine + H+ + Malonyl CoA <=> Malonyl-Carnitin + CoA | cytosol | - | CPT1A and CPT2 | -
Production of Decanoylcarnitine | L-Carnitine + Decanoyl-CoA (n-C10:0CoA) <=> Decanoyl Carnitine + CoA | cytosol | - | CPT1B or CPT1A or CPT1C | -
Transport of Decanoyl Carnitine into Extra Cellular Space | Decanoyl Carnitine [cytosol] => Decanoyl Carnitine [extracellular space] | several | - | - | -
Production of Decenoylcarnitine | Decenoyl Coenzyme A + L-Carnitine <=> Decenoyl Carnitine + CoA | cytosol | - | CPT1B or CPT1A or CPT1C | -
Transport of Decenoyl Carnitine into Extra Cellular Space | Decenoyl Carnitine [cytosol] => Decenoyl Carnitine [extracellular space] | several | - | - | -
Production of Decadienoylcarnitine | L-Carnitine + Decadienoyl Coenzyme A <=> CoA + Decadienoyl Carnitine | cytosol | - | CPT1B or CPT1A or CPT1C | -
Transport of Decadienoyl Carnitine into the Extra Cellular Space | Decadienoyl Carnitine [cytosol] => Decadienoyl Carnitine [extracellular space] | several | - | - | -
Production of sebacoylcarnitine | L-Carnitine + Sebacoyl Coenzyme A <=> Sebacoyl carnitine; decanedioyl carnitin + CoA | cytosol | - | CPT1B or CPT1A or CPT1C | -
Transport of sebacoyl carnitine into cytosol | Sebacoyl carnitine; decanedioyl carnitin [peroxisome/glyoxysome] <=> Sebacoyl carnitine; decanedioyl carnitin [cytosol] | several | - | SLC25A20 | -
Transport of sebacoyl carnitine into extra cellular space | Sebacoyl carnitine; decanedioyl carnitin [cytosol] => Sebacoyl carnitine; decanedioyl carnitin [extracellular space] | several | - | - | -
Production of 3-OHdecanoylcarnitinec | (S)-3-Hydroxydecanoyl-CoA + L-Carnitine <=> 3-hydroxydecanoylcarnitine + CoA | cytosol | - | CPT1B or CPT1A or CPT1C | -
Transport of 3-hydroxydecanoyl carnitine into extra cellular space | 3-hydroxydecanoylcarnitine [cytosol] => 3-hydroxydecanoylcarnitine [extracellular space] | several | - | - | -
Production of Dodecanoylcarnitine | L-Carnitine + Dodecanoyl-CoA (n-C12:0CoA) <=> CoA + Lauroyl Carnitine | cytosol | - | CPT1B or CPT1A or CPT1C | -
Transport of Lauroyl Carnitine into Extra Cellular Space | Lauroyl Carnitine [cytosol] => Lauroyl Carnitine [extracellular space] | several | - | - | -
Production of Dodecenoylcarnitine | L-Carnitine + Trans-Dodec-2-enoyl-CoA <=> CoA + Dodecenoyl Carnitine | cytosol | - | CPT1B or CPT1A or CPT1C | -
Transport of Dodecenoyl Carnitine into Extra Cellular Space | Dodecenoyl Carnitine [cytosol] => Dodecenoyl Carnitine [extracellular space] | several | - | - | -
Production of 3-OHdodecanoylcarnitinec | (S)-3-Hydroxydodecanoyl-CoA + L-Carnitine <=> 3-hydroxydodecanoylcarnitine + CoA | cytosol | - | CPT1B or CPT1A or CPT1C | -
Transport of 3-hydroxydodecanoyl carnitine into extra cellular space | 3-hydroxydodecanoylcarnitine [cytosol] => 3-hydroxydodecanoylcarnitine [extracellular space] | several | - | - | -
Carnitine O-palmitoyltransferase | L-Carnitine + Tetradecanoyl-CoA (n-C14:0CoA) <=> CoA + Tetradecanoyl carnitine | cytosol | - | CPT1B or CPT1A or CPT1C | -
Transport into the mitochondria (carnitine) | Tetradecanoyl carnitine [cytosol] <=> Tetradecanoyl carnitine [mitochondria] | several | - | SLC25A20 | -
Transport of myristoyl carnitine into extra cellular space | Tetradecanoyl carnitine [cytosol] => Tetradecanoyl carnitine [extracellular space] | several | - | - | -
Carnitine O-Palmitoyltransferase | 9E-Tetradecenoyl Coenzyme A + L-Carnitine + 2 H+ <=> CoA + Tetradecanoyl carnitine | cytosol | - | CPT1C or CPT1A or CPT1B | -
Production of Tetradecenoylcarnitine | L-Carnitine + Tetradecenoyl-CoA;(2E)-Tetradecenoyl-CoA <=> CoA + Tetradecenoyl Carnitine | cytosol | - | CPT1B or CPT1A or CPT1C | -
Transport of Tetradecenoyl Carnitine into Extra Cellular Space | Tetradecenoyl Carnitine [cytosol] => Tetradecenoyl Carnitine [extracellular space] | several | - | - | -
Production of 3-Hydroxytetradecenoyl Carnitine | 3-Hydroxy Tetradecenoyl-7 Coenzyme A + L-Carnitine <=> 3-Hydroxy Tetradecenoyl-7-Carnitine + CoA | cytosol | - | CPT1B or CPT1A or CPT1C | -
Excretion of 3-Hydroxy Tetradecenoyl-7-Carnitine | 3-Hydroxy Tetradecenoyl-7-Carnitine [cytosol] => 3-Hydroxy Tetradecenoyl-7-Carnitine [extracellular space] | several | - | - | -
Production of Tetradecadienoylcarnitine | L-Carnitine + Tetradecadienoyl Coenzyme A <=> CoA + Tetradecadienoyl Carnitine | cytosol | - | CPT1B or CPT1A or CPT1C | -
Transport of Tetradecadienoyl Carnitine into Extra Cellular Space | Tetradecadienoyl Carnitine [cytosol] => Tetradecadienoyl Carnitine [extracellular space] | several | - | - | -
Production of 3-Hydroxytetradeca Dienoyl Carnitine | 3-Hydroxy Trans5,8Tetradecadienoyl Coenzyme A + L-Carnitine <=> 3-Hydroxy Trans5,8Tetradecadienoyl Carnitine + CoA | cytosol | - | CPT1B or CPT1A or CPT1C | -
Excretion of 3-Hydroxy Trans5,8Tetradecadienoyl Carnitine | 3-Hydroxy Trans5,8Tetradecadienoyl Carnitine [cytosol] => 3-Hydroxy Trans5,8Tetradecadienoyl Carnitine [extracellular space] | several | - | - | -
Production of 3-hydroxytetradecanoylcarnitine | (S)-3-Hydroxytetradecanoyl-CoA + L-Carnitine <=> 3-hydroxy-tetradecanoyl carnitine + CoA | cytosol | - | CPT1B or CPT1A or CPT1C | -
Transport of 3-hydroxy-tetradecanoyl carnitine into extra cellular space | 3-hydroxy-tetradecanoyl carnitine [cytosol] => 3-hydroxy-tetradecanoyl carnitine [extracellular space] | several | - | - | -
Production of 3-Hydroxyhexadecenoylcarnitine | 3-Hydroxyhexadecenoyl Coenzyme A + L-Carnitine <=> 3-Hydroxyhexadecenoylcarnitine + CoA | cytosol | - | CPT1B or CPT1A or CPT1C | -
Transport of 3-Hydroxyhexadecenoyl Carnitine into Extra Cellular Space | 3-Hydroxyhexadecenoylcarnitine [cytosol] => 3-Hydroxyhexadecenoylcarnitine [extracellular space] | several | - | - | -
Production of 3-Hydroxy Hexadecadienoyl Carnitine | 3-Hydroxy Trans7,10-Hexadecadienoyl Coenzyme A + L-Carnitine <=> 3-Hydroxy Trans7,10-Hexadecadienoyl Carnitine + CoA | cytosol | - | CPT1B or CPT1A or CPT1C | -
Excretion of 3-Hydroxy Trans7,10-Hexadecadienoyl Carnitine | 3-Hydroxy Trans7,10-Hexadecadienoyl Carnitine [cytosol] => 3-Hydroxy Trans7,10-Hexadecadienoyl Carnitine [extracellular space] | several | - | - | -
Production of Hexadecanedioylcarnitine | L-Carnitine + Hexadecanedioyl Coenzyme A <=> Hexadecanedioic Acid Mono-L-Carnitine Ester + CoA | cytosol | - | CPT1B or CPT1A or CPT1C | -
Transport of Hexadecanedioic Acid Mono-L-Carnitine Ester into Extra Cellular Space | Hexadecanedioic Acid Mono-L-Carnitine Ester [cytosol] => Hexadecanedioic Acid Mono-L-Carnitine Ester [extracellular space] | several | - | - | -
Production of 3-hydroxyhexadecanoylcarnitinec | 3-hydroxyhexadecanoylcoa + L-Carnitine <=> 3-hydroxyhexadecanoylcarnitine + CoA | cytosol | - | CPT1B or CPT1A or CPT1C | -
Transport of 3-hydroxyhexadecanoyl carnitine into extra cellular space | 3-hydroxyhexadecanoylcarnitine [cytosol] => 3-hydroxyhexadecanoylcarnitine [extracellular space] | several | - | - | -
Production of 3-Hydroxyoctadecenoylcarnitinec | 3-Hydroxyoctadecenoyl Coenzyme A + L-Carnitine <=> 3-Hydroxy-Octadecenoyl Carnitine + CoA | cytosol | - | CPT1B or CPT1A or CPT1C | -
Transport of 3-Hydroxy-Octadecenoyl Carnitine into Extra Cellular Space | 3-Hydroxy-Octadecenoyl Carnitine [cytosol] => 3-Hydroxy-Octadecenoyl Carnitine [extracellular space] | several | - | - | -
Production of 3-Hydroxyoctadecadienoylcarnitine | 3-Hydroxyoctadecadienoyl Coenzyme A + L-Carnitine <=> 3-Hydroxyoctadecadienoylcarnitine + CoA | cytosol | - | CPT1B or CPT1A or CPT1C | -
Transport of 3-Hydroxyoctadecadienoyl Carnitine into Extra Cellular Space | 3-Hydroxyoctadecadienoylcarnitine [cytosol] => 3-Hydroxyoctadecadienoylcarnitine [extracellular space] | several | - | - | -
Production of 3-Hydroxyoctadecanoylcarnitine | (S)-3-Hydroxyoctadecanoyl-CoA + L-Carnitine <=> 3-Hydroxyoctadecanoyl Carnitine + CoA | cytosol | - | CPT1B or CPT1A or CPT1C | -
Transport of 3-Hydroxyoctadecanoyl Carnitine into Extra Cellular Space | 3-Hydroxyoctadecanoyl Carnitine [cytosol] => 3-Hydroxyoctadecanoyl Carnitine [extracellular space] | several | - | - | -